One subsystem of AGORA 1.03 Bacteroides sp. 2_1_33B, a genome-scale metabolic model of Bacteroides sp. 2_1_33B: 4 reactions.

1. glutamate-1-semialdehyde aminotransferase, EC 5.4.3.8
   L-Glutamate 1-semialdehyde <=> 5-Amino-4-oxopentanoate  (cytosol)

2. Porphobilinogen Synthase, EC 4.2.1.24
   2 5-Amino-4-oxopentanoate => 2 H2O + H+ + Porphobilinogen  (cytosol)

3. Hydroxymethylbilane Synthase, EC 2.5.1.61, 4.3.1.8
   H2O + 4 Porphobilinogen => Hydroxymethylbilane + 4 Ammonium  (cytosol)

4. Uroporphyrinogen-Iii Synthase, EC 4.2.1.75
   Hydroxymethylbilane => H2O + Uroporphyrinogen III  (cytosol)

Subsystem: Heme synthesis